Ralstonia_solanacearum_GMI1000_SEED_model (yw595/SEED): D-gluconate and ketogluconates metabolism
Organism: Ralstonia pseudosolanacearum GMI1000
5 reactions and 6 genes.

reaction | equation | compartment | EC | gene rule | PMID
rxn03954: L-Idonate:NADP oxidoreductase | NADP + L-Idonate ⇌ NADPH + H+ + 5-Dehydrogluconate | cytosol | 1.1.1.128 | peg.4388 | -
rxn03953: L-Idonate:NAD oxidoreductase | NAD + L-Idonate ⇌ NADH + H+ + 5-Dehydrogluconate | cytosol | 1.1.1.264 | peg.4388 | -
rxn01278: D-Gluconate:NADP+ 5-oxidoreductase | NADP + GLCN ⇌ NADPH + H+ + 5-Dehydrogluconate | cytosol | 1.1.1.69 | peg.4387 | -
rxn01277: D-gluconate:NADP+ oxidoreductase | NADP + GLCN ⇌ NADPH + H+ + 2-Dehydro-D-gluconate | cytosol | 1.1.1.215 | (peg.1034) or (peg.4385) | -
rxn01275: ATP:D-Gluconate 6-phosphotransferase | ATP + GLCN ⇌ ADP + 6-Phospho-D-gluconate | cytosol | 2.7.1.12 | (peg.4386) or (peg.441) | -